Terpenoid backbone biosynthesis in Roseburia intestinalis L1-82
Subsystem of AGORA 1.03 Roseburia intestinalis L1-82, a genome-scale metabolic model of Roseburia intestinalis L1-82. It holds 13 reactions and 10 genes.

1. 1-deoxy-D-xylulose 5-phosphate synthase, EC 2.2.1.7
   Glyceraldehyde 3-phosphate + H+ + pyruvate → CO2 + 1-deoxy-D-xylulose 5-phosphate  (cytosol)
   Genes: 536231.5.peg.2282

2. 1-deoxy-D-xylulose reductoisomerase, reversible
   1-deoxy-D-xylulose 5-phosphate + H+ + NADPH ⇌ 2-C-methyl-D-erythritol 4-phosphate + NADP+  (cytosol)
   Genes: 536231.5.peg.3370

3. 2-C-methyl-D-erythritol 4-phosphate cytidylyltransferase, EC 2.7.7.60
   2-C-methyl-D-erythritol 4-phosphate + CTP + H+ → 4-(cytidine 5-diphospho)-2-C-methyl-D-erythritol + Diphosphate  (cytosol)
   Genes: 536231.5.peg.1362 or 536231.5.peg.3129

4. 4-(cytidine 5-diphospho)-2-C-methyl-D-erythritol kinase, EC 2.7.1.148
   4-(cytidine 5-diphospho)-2-C-methyl-D-erythritol + ATP → 2-phospho-4-(cytidine 5-diphospho)-2-C-methyl-D-erythritol + ADP + H+  (cytosol)
   Genes: 536231.5.peg.518

5. 2-C-methyl-D-erythritol 2,4-cyclodiphosphate synthase, EC 4.6.1.12
   2-phospho-4-(cytidine 5-diphospho)-2-C-methyl-D-erythritol → 2-C-methyl-D-erythritol 2,4-cyclodiphosphate + CMP  (cytosol)
   Genes: 536231.5.peg.623

6. 2C-methyl-D-erythritol 2,4 cyclodiphosphate dehydratase
   2-C-methyl-D-erythritol 2,4-cyclodiphosphate + NADH → 1-hydroxy-2-methyl-2-(E)-butenyl 4-diphosphate + H2O + NAD+  (cytosol)
   Genes: 536231.5.peg.3372

7. 1-hydroxy-2-methyl-2-(E)-butenyl 4-diphosphate reductase (dmpp), EC 1.17.1.2
   1-hydroxy-2-methyl-2-(E)-butenyl 4-diphosphate + H+ + NADH → Dimethylallyl diphosphate + H2O + NAD+  (cytosol)
   Genes: 536231.5.peg.2622 and 536231.5.peg.2623

8. 4-hydroxy-3-methylbut-2-enyl diphosphate reductase (NADP), reversible
   1-hydroxy-2-methyl-2-(E)-butenyl 4-diphosphate + H+ + NADPH ⇌ Dimethylallyl diphosphate + H2O + NADP+  (cytosol)
   Genes: 536231.5.peg.2622 and 536231.5.peg.2623

9. 1-hydroxy-2-methyl-2-(E)-butenyl 4-diphosphate reductase (ipdp), EC 1.17.1.2
   1-hydroxy-2-methyl-2-(E)-butenyl 4-diphosphate + H+ + NADH → H2O + Isopentenyl diphosphate + NAD+  (cytosol)
   Genes: 536231.5.peg.2622 and 536231.5.peg.2623

10. geranylgeranyltranstransferase, EC 2.5.1.81
   2-trans,6-trans,10-trans-geranylgeranyl diphosphate(3-) + Isopentenyl diphosphate → all-trans-Pentaprenyl diphosphate + Diphosphate  (cytosol)
   Genes: 536231.5.peg.716

11. trans-pentaprenyltranstransferase, EC 2.5.1.-
   Isopentenyl diphosphate + all-trans-Pentaprenyl diphosphate → all-trans-Hexaprenyl diphosphate + Diphosphate  (cytosol)
   Genes: 536231.5.peg.716

12. trans-hexaprenyltranstransferase, EC 2.5.1.-
   all-trans-Hexaprenyl diphosphate + Isopentenyl diphosphate → all-trans-Heptaprenyl diphosphate + Diphosphate  (cytosol)
   Genes: 536231.5.peg.716

13. isopentenyl-diphosphateNAD(P)+ oxidoreductase
   1-hydroxy-2-methyl-2-(E)-butenyl 4-diphosphate + H+ + NADPH → H2O + Isopentenyl diphosphate + NADP+  (cytosol)
   Genes: 536231.5.peg.2622 and 536231.5.peg.2623